formaldehyde assimilation II (assimilatory RuMP Cycle) in an organism or community that the file does not name
Subsystem of Mergem of draft translated to metanetx (mergem v1.1.0) (natJimenez/eukaryo_methods), a genome-scale metabolic model of an organism or community that the file does not name. It holds 6 reactions and 13 genes.
The model file names no subsystems; reactions are grouped by the subsystem or pathway that their identifiers have in BiGG, VMH, KEGG or MetaCyc, so a group may be only a fragment of its pathway.

1. fructose-bisphosphate aldolase (MNXR153517)
   β-D-fructose 1,6-bisphosphate <=> D-glyceraldehyde 3-phosphate + glycerone phosphate  (cytosol)
   Genes: gp_EGW__ONE____FIVE____TWO____THREE____ZERO______FOUR____SIX______ONE__ or gp_EGW__ZERO____NINE____EIGHT____SIX____SEVEN______FOUR____SIX______ONE__ or gp_EGW__ONE____ONE____SEVEN____TWO____FIVE______FOUR____SIX______ONE__ or gp_EGW__ZERO____ONE____FIVE____NINE____SEVEN______FOUR____SIX______ONE__ or gp_EGV__NINE____NINE____FOUR____TWO____EIGHT______FOUR____SIX______ONE__

2. transketolase (MNXR152016)
   D-sedoheptulose 7-phosphate + D-glyceraldehyde 3-phosphate <=> D-ribose 5-phosphate + D-xylulose 5-phosphate  (cytosol)
   Genes: gp_EGV__NINE____TWO____ZERO____SEVEN____SIX______FOUR____SIX______ONE__ or gp_EGV__NINE____THREE____SEVEN____NINE____FIVE______FOUR____SIX______ONE__ or gp_EGW__ZERO____ZERO____SEVEN____ZERO____SIX______FOUR____SIX______ONE__

3. transketolase (MNXR106812)
   D-erythrose 4-phosphate + D-xylulose 5-phosphate <=> β-D-fructofuranose 6-phosphate + D-glyceraldehyde 3-phosphate  (cytosol)
   Genes: gp_EGV__NINE____TWO____ZERO____SEVEN____SIX______FOUR____SIX______ONE__ or gp_EGV__NINE____THREE____SEVEN____NINE____FIVE______FOUR____SIX______ONE__ or gp_EGW__ZERO____ZERO____SEVEN____ZERO____SIX______FOUR____SIX______ONE__

4. transaldolase (MNXR112107)
   D-sedoheptulose 7-phosphate + D-glyceraldehyde 3-phosphate <=> β-D-fructofuranose 6-phosphate + D-erythrose 4-phosphate  (cytosol)
   Genes: gp_EGW__ZERO____FIVE____FIVE____FOUR____THREE______FOUR____SIX______ONE__ or gp_EGW__ONE____TWO____EIGHT____EIGHT____TWO______FOUR____SIX______ONE__

5. ribulose-phosphate 3-epimerase (MNXR104083)
   D-ribulose 5-phosphate <=> D-xylulose 5-phosphate  (cytosol)
   Genes: gp_EGV__NINE____ONE____NINE____FOUR____FOUR______FOUR____SIX______ONE__

6. ribose-5-phosphate isomerase A (MNXR146354)
   D-ribose 5-phosphate <=> D-ribulose 5-phosphate  (cytosol)
   Genes: gp_EGW__ZERO____THREE____SIX____FIVE____SEVEN______FOUR____SIX______ONE__ or gp_EGW__ONE____TWO____ZERO____ZERO____ONE______FOUR____SIX______ONE__

Genes: gp_EGV__NINE____TWO____ZERO____SEVEN____SIX______FOUR____SIX______ONE__, gp_EGV__NINE____THREE____SEVEN____NINE____FIVE______FOUR____SIX______ONE__, gp_EGW__ZERO____ZERO____SEVEN____ZERO____SIX______FOUR____SIX______ONE__, gp_EGW__ONE____FIVE____TWO____THREE____ZERO______FOUR____SIX______ONE__, gp_EGW__ZERO____NINE____EIGHT____SIX____SEVEN______FOUR____SIX______ONE__, gp_EGW__ONE____ONE____SEVEN____TWO____FIVE______FOUR____SIX______ONE__, gp_EGW__ZERO____ONE____FIVE____NINE____SEVEN______FOUR____SIX______ONE__, gp_EGV__NINE____NINE____FOUR____TWO____EIGHT______FOUR____SIX______ONE__, gp_EGW__ZERO____THREE____SIX____FIVE____SEVEN______FOUR____SIX______ONE__, gp_EGW__ONE____TWO____ZERO____ZERO____ONE______FOUR____SIX______ONE__, gp_EGV__NINE____ONE____NINE____FOUR____FOUR______FOUR____SIX______ONE__, gp_EGW__ZERO____FIVE____FIVE____FOUR____THREE______FOUR____SIX______ONE__, gp_EGW__ONE____TWO____EIGHT____EIGHT____TWO______FOUR____SIX______ONE__